One subsystem of manoli_sucrose (SBGlab/PROMICON), a genome-scale metabolic model of Pseudomonas putida KT2440: 23 reactions and 28 genes.
The model file names no subsystems; reactions are grouped by the subsystem or pathway that their identifiers have in BiGG, VMH, KEGG or MetaCyc, so a group may be only a fragment of its pathway.

reaction | equation | compartment | EC | gene rule | PMID
feruloyl coenzyme A synthetase AMP forming | ATP + Coenzyme_A + trans 4 Hydroxycinnamate => 4 Coumaroyl CoA + AMP + Diphosphate | cytosol | 6.2.1.12 | PP_3356 | -
Enoyl CoA hydratasealdolase | H2O + 4 Coumaroyl CoA => Acetyl_CoA + 4_Hydroxybenzaldehyde | cytosol | - | PP_3358 | -
4 hydroxybenzoate NADPHoxygen oxidoreductase 3 hydroxylating | H + Nicotinamide adenine dinucleotide phosphate reduced + O2 + 4_Hydroxybenzoate => H2O + Nicotinamide adenine dinucleotide phosphate + 3 4 Dihydroxybenzoate | cytosol | 1.14.13.2, 1.14.13.33 | PP_3537 | -
protocatechuate 3 4 dioxygenase | O2 + 3 4 Dihydroxybenzoate => 2 H + cis cis Butadiene 1 2 4 tricarboxylate | cytosol | 1.13.11.3 | PP_4655 and PP_4656 | -
3 carboxy cis cis muconate cycloisomerase | H + cis cis Butadiene 1 2 4 tricarboxylate => 4_Carboxymuconolactone | cytosol | 5.5.1.2 | PP_1379 | -
4 carboxymuconolactone decarboxylase | H + 4_Carboxymuconolactone => CO2 + 5 Oxo 4 5 dihydrofuran 2 acetate | cytosol | 4.1.1.44 | PP_1381 or PP_3648 | -
mucolactone isomerase | mucolactone <=> 5 Oxo 4 5 dihydrofuran 2 acetate | cytosol | 5.3.3.4 | PP_3714 | -
3 oxoadipate enol lactone hydrolase | H2O + 5 Oxo 4 5 dihydrofuran 2 acetate => H + 3_Oxoadipate | cytosol | 3.1.1.24 | PP_1380 | -
3 oxoadipate CoA transferase | 3_Oxoadipate + Succinyl_CoA => 3 Oxoadipyl CoA + Succinate | cytosol | 2.8.3.6 | PP_3951 and PP_3952 | -
benzoate 1 2 dioxygenase | H + O2 + Nicotinamide adenine dinucleotide reduced + Benzoate => Nicotinamide adenine dinucleotide + cis 1 2 Dihydroxycyclohexa 3 5 diene 1 carboxylate | cytosol | 1.14.12.10 | (pWW0_102 and pWW0_101 and pWW0_100) or (PP_3161 and PP_3162 and PP_3163) | -
1 2 dihydrodihydroxybenzoate dehydrogenase | Nicotinamide adenine dinucleotide + cis 1 2 Dihydroxycyclohexa 3 5 diene 1 carboxylate => CO2 + Nicotinamide adenine dinucleotide reduced + Catechol | cytosol | 1.3.1.25 | PP_3164 or pWW0_099 | -
catechol 1 2 dioxygenase | O2 + Catechol => 2 H + cis cis Muconate | cytosol | 1.13.11.1 | PP_3166 or PP_3713 | -
muconate cycloisomerase | H + cis cis Muconate <=> mucolactone | cytosol | 5.5.1.1 | PP_3715 | -
feruloyl coenzyme A synthetase AMP forming | ATP + 3 4 Dihydroxy trans cinnamate + Coenzyme_A => AMP + Diphosphate + Caffeoyl_CoA | cytosol | 6.2.1.12 | PP_3356 | -
Enoyl CoA hydratasealdolase | H2O + Caffeoyl_CoA => Acetyl_CoA + 3 4 dihydroxybenzaldehyde | cytosol | - | PP_3358 | -
Vanillin NAD oxidoreductase 34dhbald | H2O + Nicotinamide adenine dinucleotide + 3 4 dihydroxybenzaldehyde => 2 H + Nicotinamide adenine dinucleotide reduced + 3 4 Dihydroxybenzoate | cytosol | - | PP_3357 | -
coniferyl alcohol dehydrogenase | Nicotinamide adenine dinucleotide + Coniferol => H + Nicotinamide adenine dinucleotide reduced + Coniferyl_aldehyde | cytosol | - | - | -
coniferyl aldehyde dehydrogenase | H2O + Nicotinamide adenine dinucleotide + Coniferyl_aldehyde => 2 H + Nicotinamide adenine dinucleotide reduced + Ferulate | cytosol | 1.2.1.68 | PP_5120 | -
feruloyl coenzyme A synthetase AMP forming | ATP + Coenzyme_A + Ferulate => AMP + Diphosphate + Feruloyl_CoA | cytosol | 6.2.1.12, 6.2.1.34 | PP_3356 | -
enoyl coa hydratasealdolase | H2O + Feruloyl_CoA => Acetyl_CoA + Vanillin | cytosol | 4.1.2.41 | PP_3358 | -
VanillinNAD oxidoreductase | H2O + Nicotinamide adenine dinucleotide + Vanillin => 2 H + Nicotinamide adenine dinucleotide reduced + Vanillate | cytosol | 1.2.1.67 | PP_3357 | -
vanillateoxygen oxidoreductase demethylating | H + O2 + Nicotinamide adenine dinucleotide reduced + Vanillate => H2O + Nicotinamide adenine dinucleotide + 3 4 Dihydroxybenzoate + Formaldehyde | cytosol | 1.14.13.82 | PP_3736 and PP_3737 | -
dehydroshikimate dehydratase | 3_Dehydroshikimate => H2O + 3 4 Dihydroxybenzoate | cytosol | 4.2.1.118 | PP_2554 | -

Subsystem: Aromatic Compounds Degradation, B Ketoadipate pathway